Pathway: Protein export - Anoxybacillus sp. B2M1
KEGG pathway anm03060
Organism: Anoxybacillus sp. B2M1 (Prokaryotes > Bacteria > Bacilli > Anoxybacillus)
The steps and any description are KEGG's general ones. This genome's genes are matched to them by orthology.
Class: Genetic Information Processing > Folding, sorting and degradation

## Genes
secY (GFC28_2527): preprotein translocase, SecY subunit [K03076]
secE (GFC28_2563): preprotein translocase, SecE subunit [K03073]
secG (GFC28_3095): preprotein translocase, SecG subunit [K03075]
secDF (GFC28_3574): export membrane protein secDF [K12257]
yajC (GFC28_3570): preprotein translocase, YajC subunit [K03210]
yidC (GFC28_2694): membrane insertase, YidC/Oxa1 family domain protein [K03217]
yidC (GFC28_894): membrane insertase, YidC/Oxa1 family domain protein [K03217]
secA (GFC28_2910): preprotein translocase, SecA subunit [K03070; EC 7.4.2.8]
secA (GFC28_3030): preprotein translocase, SecA subunit [K03070; EC 7.4.2.8]
ffh (GFC28_1261): signal recognition particle protein [K03106; EC 3.6.5.4]
ftsY (GFC28_1263): signal recognition particle-docking protein FtsY [K03110]
tatA (GFC28_2363): twin arginine-targeting translocase, TatA/E family protein [K03116]
tatAy (GFC28_490): sec-independent translocase protein tatAy [K03116]
tatC (GFC28_2362): twin arginine-targeting protein translocase TatC [K03118]
lepB (GFC28_1254): signal peptidase I [K03100; EC 3.4.21.89]
lepB (GFC28_1876): signal peptidase I [K03100; EC 3.4.21.89]
lepB (GFC28_1998): signal peptidase I [K03100; EC 3.4.21.89]
lspA (GFC28_1306): signal peptidase II [K03101; EC 3.4.23.36]
